Pathway: Vitamin B6 metabolism - Brevundimonas sp. GW460-12-10-14-LB2
KEGG pathway brg00750
Organism: Brevundimonas sp. GW460-12-10-14-LB2 (Prokaryotes > Bacteria > Alphaproteobacteria > Brevundimonas)
Projected from a reference pathway through KEGG orthologs, so not all of it need apply to this organism.
Class: Metabolism > Metabolism of cofactors and vitamins

Pyridoxal phosphate biosynthesis, erythrose-4P => pyridoxal-P (module M00124, partly present)
1) D-Erythrose 4-phosphate <=> 4-Phospho-D-erythronate. Reaction R01825. No gene is listed for this step.
2) 4-Phospho-D-erythronate <=> 2-Oxo-3-hydroxy-4-phosphobutanoate. Reaction R04210. No gene is listed for this step.
3) 2-Oxo-3-hydroxy-4-phosphobutanoate <=> O-Phospho-4-hydroxy-L-threonine. O-Phospho-4-hydroxy-L-threonine + 2-Oxoglutarate <=> 2-Oxo-3-hydroxy-4-phosphobutanoate + L-Glutamate (R05085, EC 2.6.1.52). Catalysed by phosphoserine aminotransferase: A4249_10085.
4) O-Phospho-4-hydroxy-L-threonine => 2-Amino-3-oxo-4-phosphonooxybutyrate. O-Phospho-4-hydroxy-L-threonine + NAD+ <=> 2-Amino-3-oxo-4-phosphonooxybutyrate + NADH + H+ (R05681, EC 1.1.1.262). Catalysed by 4-hydroxythreonine-4-phosphate dehydrogenase: A4249_06760.
5) 2-Amino-3-oxo-4-phosphonooxybutyrate => 3-Amino-2-oxopropyl phosphate. 2-Amino-3-oxo-4-phosphonooxybutyrate <=> 3-Amino-2-oxopropyl phosphate + CO2 (R07406, EC 1.1.1.262). Catalysed by 4-hydroxythreonine-4-phosphate dehydrogenase: A4249_06760.
6) 3-Amino-2-oxopropyl phosphate => Pyridoxine phosphate. 3-Amino-2-oxopropyl phosphate + 1-Deoxy-D-xylulose 5-phosphate <=> Pyridoxine phosphate + Orthophosphate + 2 H2O (R05838, EC 2.6.99.2). Catalysed by pyridoxine 5-phosphate synthase: A4249_05525.
7) Pyridoxine phosphate => Pyridoxal phosphate. Pyridoxine phosphate + Oxygen <=> Hydrogen peroxide + Pyridoxal phosphate (R00278, EC 1.4.3.5). Catalysed by pyridoxamine 5'-phosphate oxidase: A4249_08785.

Further reactions
- O-Phospho-4-hydroxy-L-threonine => 4-Hydroxy-L-threonine. O-Phospho-4-hydroxy-L-threonine + H2O <=> 4-Hydroxy-L-threonine + Orthophosphate (R05086, EC 4.2.3.1). Catalysed by threonine synthase: A4249_00020.
- Pyridoxine <=> Pyridoxal. Pyridoxine + Oxygen <=> Pyridoxal + Hydrogen peroxide (R01711, EC 1.4.3.5). Catalysed by pyridoxamine 5'-phosphate oxidase: A4249_08785.
- Pyridoxamine phosphate => Pyridoxal phosphate. Pyridoxamine phosphate + H2O + Oxygen <=> Pyridoxal phosphate + Ammonia + Hydrogen peroxide (R00277, EC 1.4.3.5). Catalysed by pyridoxamine 5'-phosphate oxidase: A4249_08785.
- Pyridoxamine <=> Pyridoxal. Pyridoxamine + H2O + Oxygen <=> Pyridoxal + Ammonia + Hydrogen peroxide (R01710, EC 1.4.3.5). Catalysed by pyridoxamine 5'-phosphate oxidase: A4249_08785.
